A KEGG organism pathway
Organism: Aminobacter sp. NyZ550 (Prokaryotes > Bacteria > Alphaproteobacteria > Aminobacter)
Projected from a reference pathway through KEGG orthologs, so not all of it need apply to this organism.
Only part of this genome's gene assignments is listed here.

Reaction sequence 1 (genes listed for only part of it)
1. L-Glutamate => L-Glutamyl-tRNA(Glu). tRNA(Glu) + L-Glutamate + ATP <=> L-Glutamyl-tRNA(Glu) + Diphosphate + AMP (R05578, EC 6.1.1.17). Catalysed by glutamyl-tRNA synthetase: gltX (N7E70_018820), gltX (N7E70_019205).
2. L-Glutamyl-tRNA(Glu) => (S)-4-Amino-5-oxopentanoate. Reaction R04109.
3. (S)-4-Amino-5-oxopentanoate => 5-Aminolevulinate. Reaction R02272.
4. 5-Aminolevulinate => Porphobilinogen. 2 5-Aminolevulinate <=> Porphobilinogen + 2 H2O (R00036, EC 4.2.1.24). Catalysed by porphobilinogen synthase: hemB (N7E70_020075).
5. Porphobilinogen => Hydroxymethylbilane. 4 Porphobilinogen + H2O <=> Hydroxymethylbilane + 4 Ammonia (R00084, EC 2.5.1.61). Catalysed by hydroxymethylbilane synthase: hemC (N7E70_004940).
6. Hydroxymethylbilane => Uroporphyrinogen III. Reaction R03165.
7. Uroporphyrinogen III => Coproporphyrinogen III. Uroporphyrinogen III <=> Coproporphyrinogen III + 4 CO2 (R03197, EC 4.1.1.37). Catalysed by uroporphyrinogen decarboxylase: hemE (N7E70_003755).
8. Coproporphyrinogen III => Protoporphyrinogen IX. Coproporphyrinogen III + Oxygen <=> Protoporphyrinogen IX + 2 CO2 + 2 H2O (R03220, EC 1.3.3.3). Catalysed by coproporphyrinogen III oxidase: hemF (N7E70_011340). Alternatively: Coproporphyrinogen III + 2 S-Adenosyl-L-methionine <=> Protoporphyrinogen IX + 2 CO2 + 2 L-Methionine + 2 5'-Deoxyadenosine (R06895, EC 1.3.98.3). Catalysed by oxygen-independent coproporphyrinogen III oxidase: hemN (N7E70_003855), hemN (N7E70_025065).
9. Protoporphyrinogen IX => Protoporphyrin. Reaction R03222 or R09489 or R12605.
10. Protoporphyrin => Heme. Protoporphyrin + Fe2+ <=> Heme + 2 H+ (R00310, EC 4.98.1.1). Catalysed by protoporphyrin/coproporphyrin ferrochelatase: hemH (N7E70_009970).

Reaction sequence 2 (genes listed for only part of it)
1. Cob(II)yrinate a,c diamide => Adenosyl cobyrinate a,c diamide. 2 ATP + 2 Cob(II)yrinate a,c diamide + [Reduced NADPH---hemoprotein reductase] <=> 2 Triphosphate + 2 Adenosyl cobyrinate a,c diamide + [Oxidized NADPH---hemoprotein reductase] (R12184, EC 2.5.1.17). Catalysed by cob(I)alamin adenosyltransferase: cobO (N7E70_014010).
2. Adenosyl cobyrinate a,c diamide => Adenosyl cobyrinate hexaamide. Reaction R05225.
3. Adenosyl cobyrinate hexaamide => Adenosyl cobinamide. ATP + Adenosyl cobyrinate hexaamide + (R)-1-Aminopropan-2-ol <=> ADP + Orthophosphate + Adenosyl cobinamide (R07302, EC 6.3.1.10). Catalysed by cobalamin biosynthesis protein CobC: cobD (N7E70_014020); adenosylcobinamide-phosphate synthase: cbiB (N7E70_014015).
4. Adenosyl cobinamide => Adenosyl cobinamide phosphate. Adenosyl cobinamide + ATP <=> Adenosyl cobinamide phosphate + ADP (R05221, EC 2.7.1.156). Catalysed by adenosylcobinamide kinase / adenosylcobinamide-phosphate guanylyltransferase: cobU (N7E70_014005). Alternatively: Adenosyl cobinamide + GTP <=> Adenosyl cobinamide phosphate + GDP (R06558, EC 2.7.1.156). Catalysed by adenosylcobinamide kinase / adenosylcobinamide-phosphate guanylyltransferase: cobU.
* Alternative to steps 3-4: Adenosyl cobyrinate hexaamide => Adenosyl cobinamide phosphate. Adenosyl cobyrinate hexaamide + D-1-Aminopropan-2-ol O-phosphate + ATP <=> Adenosyl cobinamide phosphate + ADP + Orthophosphate (R06529, EC 6.3.1.10). Catalysed by cobalamin biosynthesis protein CobC: cobD; adenosylcobinamide-phosphate synthase: cbiB.
5. Adenosyl cobinamide phosphate => Adenosine-GDP-cobinamide. Adenosyl cobinamide phosphate + GTP <=> Adenosine-GDP-cobinamide + Diphosphate (R05222, EC 2.7.7.62). Catalysed by adenosylcobinamide kinase / adenosylcobinamide-phosphate guanylyltransferase: cobU.
6. New starting compound: Dimethylbenzimidazole => N1-(5-Phospho-alpha-D-ribosyl)-5,6-dimethylbenzimidazole. Reaction R04148.
7. N1-(5-Phospho-alpha-D-ribosyl)-5,6-dimethylbenzimidazole => alpha-Ribazole. Reaction R04594.
8. Adenosine-GDP-cobinamide + alpha-Ribazole => Cobamide coenzyme. Cobamide coenzyme + GMP <=> Adenosine-GDP-cobinamide + alpha-Ribazole (R05223, EC 2.7.8.26). Catalysed by adenosylcobinamide-GDP ribazoletransferase: N7E70_013730.

Reaction sequence 3 (genes listed for only part of it)
1. L-Glutamyl-tRNA(Glu) => (S)-4-Amino-5-oxopentanoate. Reaction R04109.
2. (S)-4-Amino-5-oxopentanoate => 5-Aminolevulinate. Reaction R02272.
3. 5-Aminolevulinate => Porphobilinogen. Reaction R00036 (hemB), as in step 4 of reaction sequence 1.
4. Porphobilinogen => Hydroxymethylbilane. Reaction R00084 (hemC), as in step 5 of reaction sequence 1.
5. Hydroxymethylbilane => Uroporphyrinogen III. Reaction R03165.
6. Uroporphyrinogen III => Precorrin 2. 2 S-Adenosyl-L-methionine + Uroporphyrinogen III <=> 2 S-Adenosyl-L-homocysteine + Precorrin 2 (R03194, EC 2.1.1.107). Catalysed by uroporphyrin-III C-methyltransferase / precorrin-2 dehydrogenase / sirohydrochlorin ferrochelatase: cysG (N7E70_001365); uroporphyrin-III C-methyltransferase: cobA (N7E70_013740).
7. Precorrin 2 => Sirohydrochlorin. Precorrin 2 + NAD+ <=> Sirohydrochlorin + NADH + H+ (R03947, EC 1.3.1.76). Catalysed by uroporphyrin-III C-methyltransferase / precorrin-2 dehydrogenase / sirohydrochlorin ferrochelatase: cysG.
8. Sirohydrochlorin => Siroheme. Siroheme + 2 H+ <=> Fe2+ + Sirohydrochlorin (R02864, EC 4.99.1.4). Catalysed by uroporphyrin-III C-methyltransferase / precorrin-2 dehydrogenase / sirohydrochlorin ferrochelatase: cysG.

Further reactions
* Cobalt-precorrin 4 => Cobalt-precorrin 5A. Cobalt-precorrin 4 + S-Adenosyl-L-methionine <=> Cobalt-precorrin 5A + S-Adenosyl-L-homocysteine (R05810, EC 2.1.1.271). Catalysed by precorrin-4/cobalt-precorrin-4 C11-methyltransferase: cobM (N7E70_013750).
* Cobalt-dihydro-precorrin 6 => Cobalt-precorrin 7. Cobalt-dihydro-precorrin 6 + S-Adenosyl-L-methionine <=> Cobalt-precorrin 7 + S-Adenosyl-L-homocysteine + CO2 (R07774, EC 2.1.1.196). Catalysed by precorrin-6B C5,15-methyltransferase / cobalt-precorrin-6B C5,C15-methyltransferase: cbiE (N7E70_013760).
* Cobalt-precorrin 7 => Cobalt-precorrin 8. Cobalt-precorrin 7 + S-Adenosyl-L-methionine <=> Cobalt-precorrin 8 + S-Adenosyl-L-homocysteine (R07775, EC 2.1.1.289). Catalysed by precorrin-6B C5,15-methyltransferase / cobalt-precorrin-6B C5,C15-methyltransferase: cbiE.
* Cobyrinate => Cob(II)yrinate a,c diamide. Cobyrinate + 2 L-Glutamine + 2 ATP + 2 H2O <=> Cob(II)yrinate a,c diamide + 2 L-Glutamate + 2 ADP + 2 Orthophosphate (R05815, EC 6.3.5.11). Catalysed by cobyrinic acid a,c-diamide synthase: N7E70_013735.
* Precorrin 4 => Precorrin 5. S-Adenosyl-L-methionine + Precorrin 4 <=> S-Adenosyl-L-homocysteine + Precorrin 5 (R05181, EC 2.1.1.133). Catalysed by precorrin-4/cobalt-precorrin-4 C11-methyltransferase: cobM.
* Precorrin 5 => Precorrin 6X. Precorrin 6X + Acetate + S-Adenosyl-L-homocysteine <=> Precorrin 5 + S-Adenosyl-L-methionine + H2O (R05219, EC 2.1.1.152). Catalysed by precorrin-6A synthase: cobF (N7E70_000945).
* Precorrin 6Y => Precorrin 8X. 2 S-Adenosyl-L-methionine + Precorrin 6Y <=> 2 S-Adenosyl-L-homocysteine + Precorrin 8X + CO2 (R05149, EC 2.1.1.132). Catalysed by precorrin-6B C5,15-methyltransferase / cobalt-precorrin-6B C5,C15-methyltransferase: cbiE.
* Hydrogenobyrinate => Hydrogenobyrinate a,c diamide. Hydrogenobyrinate + 2 L-Glutamine + 2 ATP + 2 H2O <=> Hydrogenobyrinate a,c diamide + 2 Orthophosphate + 2 L-Glutamate + 2 ADP (R05224, EC 6.3.5.9). Catalysed by cobyrinic acid a,c-diamide synthase: N7E70_013735.
* Hydrogenobyrinate a,c diamide => Cob(II)yrinate a,c diamide. Hydrogenobyrinate a,c diamide + Cobalt ion + ATP + H2O <=> Cob(II)yrinate a,c diamide + Orthophosphate + ADP + H+ (R05227, EC 6.6.1.2). Catalysed by cobaltochelatase CobS: cobS (N7E70_007940); cobaltochelatase CobT: cobT (N7E70_007950).
* Coproporphyrin III => Fe-coproporphyrin III. Fe-coproporphyrin III + 2 H+ <=> Coproporphyrin III + Fe2+ (R11329, EC 4.99.1.9). Catalysed by protoporphyrin/coproporphyrin ferrochelatase: hemH.
* Glycine => 5-Aminolevulinate. Succinyl-CoA + Glycine <=> 5-Aminolevulinate + CoA + CO2 (R00830, EC 2.3.1.37). Catalysed by 5-aminolevulinate synthase: hemA (N7E70_026185).
* Cob(I)yrinate a,c diamide => Adenosyl cobyrinate a,c diamide. Cob(I)yrinate a,c diamide + ATP <=> Adenosyl cobyrinate a,c diamide + Triphosphate (R05220, EC 2.5.1.17). Catalysed by cob(I)alamin adenosyltransferase: cobO.
* Uroporphyrinogen I => Coproporphyrinogen I. Uroporphyrinogen I <=> Coproporphyrinogen I + 4 CO2 (R04972, EC 4.1.1.37). Catalysed by uroporphyrinogen decarboxylase: hemE.
* Fe2+ => Fe3+. Oxygen + 4 Fe2+ + 4 H+ <=> 4 Fe3+ + 2 H2O (R00078, EC 1.16.3.1). Catalysed by bacterioferritin: bfr (N7E70_002260).
* Cob(I)alamin => Cobamide coenzyme. ATP + Cob(I)alamin <=> Triphosphate + Cobamide coenzyme (R01492, EC 2.5.1.17). Catalysed by cob(I)alamin adenosyltransferase: cobO.
* Cobinamide => Adenosyl cobinamide. ATP + Cobinamide <=> Triphosphate + Adenosyl cobinamide (R07268, EC 2.5.1.17). Catalysed by cob(I)alamin adenosyltransferase: cobO.

This pathway is Porphyrin metabolism - Aminobacter sp. NyZ550.
KEGG pathway amio00860
Class: Metabolism > Metabolism of cofactors and vitamins

Porphyrins are a group of chemical compounds with the backbone ring structure consisting of four linked pyrrole units. Metal complexes of porphyrins, as well as those of corrinoids with the one-carbon shorter ring structure, play important biological roles. They include iron-containing heme, magnesium-containing chlorophyll, nickel-containing coenzyme F430 and cobalt-containing cobamide (such as vitamin B12 coenzyme) as shown in this map.
